857099.9 (emmamglass/PATHGENN): Folate biosynthesis
Organism: Streptococcus mutans OMZ175
16 reactions and 15 genes.
The model file names no subsystems; reactions are grouped by the subsystem or pathway that their identifiers have in BiGG, VMH, KEGG or MetaCyc, so a group may be only a fragment of its pathway.
Identifiers like smu:SMU_967 are KEGG genes, often of other species, which seem to stand in for this genome's matching genes.

reaction | equation | compartment | EC | gene rule | PMID
Folylpolyglutamate synthase | ATP + L-Glutamate + Tetrahydrofolate <-> Phosphate + THF-L-glutamate + ADP + H+ | cytosol | 6.3.2.17 | smu:SMU_967 or smut:SMUGS5_03720 | -
Tetrahydrofolyl-[Glu](n):L-glutamate gamma-ligase (ADP-forming) | ATP + L-Glutamate <-> ADP + Phosphate + THF-L-glutamate | cytosol | 6.3.2.17 | smu:SMU_967 or smut:SMUGS5_03720 | -
Gtp 8,9-Hydrolase | H2O + GTP -> Formamidopyrimidine nucleoside triphosphate + H+ | cytosol | 3.5.4.16 | smc:SmuNN2025_1053 or fva:FV113G1_34140 | -
Formamidopyrimidine Nucleoside Triphosphate Amidohydrolase | H2O + Formamidopyrimidine nucleoside triphosphate <-> Formate + 2,5-Diaminopyrimidine nucleoside triphosphate + H+ | cytosol | 3.5.4.16 | smc:SmuNN2025_1053 or fva:FV113G1_34140 | -
2,5-Diaminopyrimidine Nucleoside Triphosphate Mutase | 2,5-Diaminopyrimidine nucleoside triphosphate <-> 2,5-Diamino-6-(5'-triphosphoryl-3',4'-trihydroxy-2'-oxopentyl)- amino-4-oxopyrimidine | cytosol | 3.5.4.16 | smc:SmuNN2025_1053 or fva:FV113G1_34140 | -
2-Amino-4-Hydroxy-6-(Erythro-1,2,3-Trihydroxypropyl) Dihydropteridine Triphosphate Hydrolase | 2,5-Diamino-6-(5'-triphosphoryl-3',4'-trihydroxy-2'-oxopentyl)- amino-4-oxopyrimidine -> 7,8-Dihydroneopterin 3'-triphosphate + H2O | cytosol | 3.5.4.16 | smc:SmuNN2025_1053 or fva:FV113G1_34140 | -
2-Amino-4-Hydroxy-6-(Erythro-1,2,3-Trihydroxypropyl) Dihydropteridine Triphosphate Lyase | 7,8-Dihydroneopterin 3'-triphosphate <-> Triphosphate + 6-Pyruvoyltetrahydropterin | cytosol | 4.2.3.12 | smc:SmuNN2025_1107 | -
7,8-Dihydroneopterin 3'-Triphosphate Acetaldehyde-Lyase (6-Carboxy-5,6,7,8-Tetrahydropterin And Triphosphate-Forming) | H2O + 7,8-Dihydroneopterin 3'-triphosphate <-> 2-amino-4-oxo-3,4,5,6,7,8-hexahydropteridine-6-carboxylate + H+ + Acetaldehyde + Triphosphate | cytosol | 4.1.2.50 | smc:SmuNN2025_1107 | -
7-Aminomethyl-7-Carbaguanine:Nadp+ Oxidoreductase | Base Q + 2 NADP <-> 7-Cyano-7-deazaguanine + 2 NADPH + 3 H+ | cytosol | 1.7.1.13 | llo:LLO_0515 or lcj:NCTC11976_01123 or smc:SmuNN2025_1109 or tmc:LMI_0676 | -
Molybdenum Cofactor Biosynthesis Protein 1 | H2O + GTP -> 8-amino-2,12,12-trihydroxy-4,4a,5a,6,9,10,11,11a,12,12a-decahydro-[1,3,2]dioxaphosphinino[4',5':5,6]pyrano[3,2-g]pteridine 2-oxide + PPi + H+ | cytosol | 4.1.99.18 | mtuh:I917_06110 or mpz:Marpi_1498 | -
Dihydroneopterin Aldolase | Dihydroneopterin <-> Glycolaldehyde + 6-hydroxymethyl dihydropterin | cytosol | 4.1.2.25 | smu:SMU_970 | -
2-amino-4-hydroxy-6-hydroxymethyldihydropteridine diphosphokinase | ATP + 6-hydroxymethyl dihydropterin <-> 2-Amino-4-hydroxy-6-hydroxymethyl-7-8-dihydropteridinediphosphate + AMP + 2 H+ | cytosol | 2.7.6.3 | smu:SMU_971 | -
(2-amino-4-hydroxy-7,8-dihydropteridin-6-yl)methyl-diphosphate:4-aminobenzoate 2-amino-4-hydroxydihydropteridine-6-methenyltransferase | ABEE + 2-Amino-4-hydroxy-6-hydroxymethyl-7-8-dihydropteridinediphosphate -> PPi + Dihydropteroate | cytosol | 2.5.1.15 | smu:SMU_969 | -
7,8-dihydrofolate synthetase | Dihydropteroate + ATP + L-Glutamate -> Dihydrofolate + ADP + Phosphate + H+ | cytosol | 6.3.2.12, 6.3.2.17 | smu:SMU_967 or smut:SMUGS5_03720 | -
2-Amino-4-hydroxy-6-hydroxymethyl-7,8-dihydropteridine:4- | ABEE + 6-hydroxymethyl dihydropterin <-> H2O + Dihydropteroate | cytosol | 2.5.1.15 | smu:SMU_969 | -
7-carboxy-7-carbaguanine:ammonia ligase (ADP-forming) | 2-amino-4-oxo-4,7-dihydro-3H-pyrrolo[2,3-d]pyrimidine-5-carboxylate + ATP + NH3 -> H2O + ADP + Phosphate + H+ + 7-Cyano-7-deazaguanine | cytosol | 6.3.4.20 | smu:SMU_919c | -